Ec_iAF1260_anaerobic_glc10_acetate (desmondlun/MOST): Citric Acid Cycle
Organism: Escherichia coli str. K-12 substr. MG1655
13 reactions and 22 genes.

- 2 Demethylmenaquinol 8 + Fumarate -> 2 Demethylmenaquinone 8 + Succinate in the cytosol. fumarate reductase (EC 1.3.99.1), encoded by frdD [b4151] and frdC [b4152] and frdB [b4153] and frdA [b4154].
- ATP + CoA + Succinate <-> ADP + Phosphate + Succinyl CoA in the cytosol. succinyl CoA synthetase ADP forming (EC 6.2.1.5), encoded by sucC [b0728] and sucD [b0729].
- Fumarate + H2O <-> L Malate in the cytosol. fumarase (EC 4.2.1.2), encoded by fumA [b1612] or fumB [b4122] or fumC [b1611].
- L Malate + NAD+ <-> H + Nicotinamide adenine dinucleotide reduced + Oxaloacetate in the cytosol. malate dehydrogenase (EC 1.1.1.37), encoded by mdh [b3236].
- Acetyl CoA + H2O + Oxaloacetate -> Citrate + CoA + H in the cytosol. citrate synthase (EC 2.3.3.1, 2.3.3.16, 2.3.3.3), encoded by gltA [b0720].
- Citrate <-> cis Aconitate + H2O in the cytosol. aconitase half reaction A Citrate hydro lyase (EC 4.2.1.3), encoded by acnB [b0118] or acnA [b1276].
- cis Aconitate + H2O <-> Isocitrate in the cytosol. aconitase half reaction B Isocitrate hydro lyase (EC 4.2.1.3), encoded by acnB [b0118] or acnA [b1276].
- Isocitrate + NADP+ <-> 2 Oxoglutarate + CO2 + Nicotinamide adenine dinucleotide phosphate reduced in the cytosol. isocitrate dehydrogenase NADP (EC 1.1.1.42), encoded by icd [b1136].
- 2 Oxoglutarate + CoA + NAD+ -> CO2 + Nicotinamide adenine dinucleotide reduced + Succinyl CoA in the cytosol. 2 Oxogluterate dehydrogenase (EC 1.2.1.52, 1.2.4.2, 1.8.1.4), encoded by lpd [b0116] and sucA [b0726] and sucB [b0727].
- Citrate -> Acetate + Oxaloacetate in the cytosol. Citrate lyase (EC 4.1.3.6), encoded by (citF [b0615] and citE [b0616] and citD [b0617]) and citX [b0614].
- L Malate + Ubiquinone 8 -> Oxaloacetate + Ubiquinol 8 in the cytosol. Malate dehydrogenase ubiquinone 8 as acceptor (EC 1.1.99.16), encoded by mqo [b2210].
- L Malate + Menaquinone 8 -> Menaquinol 8 + Oxaloacetate in the cytosol. Malate dehydrogenase menaquinone 8 as acceptor (EC 1.1.99.16), encoded by mqo [b2210].
- Fumarate + Menaquinol 8 -> Menaquinone 8 + Succinate in the cytosol. fumarate reductase (EC 1.3.99.1), encoded by frdD [b4151] and frdC [b4152] and frdB [b4153] and frdA [b4154].